De Novo Triacylglycerol Biosynthesis TG(i-20:0/a-17:0/i-14:0) (SMP0040292, PW041196)

Organism: Homo sapiens
Category: Metabolic

Summary
A triglyceride (TG, triacylglycerol, TAG, or triacylglyceride) is an ester derived from glycerol and three fatty acids. Triglycerides are the main constituents of body fat in humans and other animals, as well as vegetable fat. They are also present in the blood to enable the bidirectional transference of adipose fat and blood glucose from the liver, and are a major component of human skin oils. (Wikipedia) De novo biosynthesis of triglycerides is also known as the phosphatidic acid pathway, and it is mainly associated with the liver and adipose tissue. All membrane-localized enzymes are coloured dark green in the image. First, dihydroxyacetone phosphate (or glycerone phosphate) from glycolysis is used by the cytosolic enzyme glycerol-3-phosphate dehydrogenase [NAD(+)] to synthesize sn-glycerol 3-phosphate. Second, the mitochondrial outer membrane enzyme glycerol-3-phosphate acyltransferase esterifies an acyl-group to the sn-1 position of sn-glycerol 3-phosphate to form 1-acyl-sn-glycerol 3-phosphate (lysophosphatidic acid or LPA). The next three steps are localized to the endoplasmic reticulum membrane. The enzyme 1-acyl-sn-glycerol-3-phosphate acyltransferase converts LPA into phosphatidic acid (1,2-diacyl-sn-glycerol 3-phosphate) by esterifying an acyl-group to the sn-2 position of the glycerol backbone. Next, magnesium-dependent phosphatidate phosphatase catalyzes the conversion of phosphatidic acid into diacylglycerol. Last, the enzyme diacylglycerol O-acyltransferase synthesizes triacylglycerol from diacylglycerol and a fatty acyl-CoA.

Steps
1. NADH + Dihydroxyacetone phosphate + Hydrogen Ion => NAD + Glycerol 3-phosphate; catalysed by Glycerol-3-phosphate dehydrogenase [NAD(+)], cytoplasmic (GPD1)
2. Isoeicosanoyl-CoA + Glycerol 3-phosphate => Coenzyme A + LPA(i-20:0/0:0); catalysed by Glycerol-3-phosphate acyltransferase 1, mitochondrial (GPAM)
3. Anteisoheptadecanoyl-CoA + LPA(i-20:0/0:0) => Coenzyme A + PA(i-20:0/a-17:0); catalysed by 1-acyl-sn-glycerol-3-phosphate acyltransferase alpha (AGPAT1)
4. Water + PA(i-20:0/a-17:0) => DG(i-20:0/a-17:0/0:0) + Phosphate; catalysed by Phosphatidate phosphatase LPIN1 (LPIN1)
5. DG(i-20:0/a-17:0/0:0) + Isotetradecanoyl-CoA => Coenzyme A + TG(i-20:0/a-17:0/i-14:0); catalysed by Diacylglycerol O-acyltransferase 1 (DGAT1)

Linked pathways
Glycolysis via Dihydroxyacetone phosphate

Proteins
Glycerol-3-phosphate acyltransferase 1, mitochondrial (GPAM, Q9HCL2); Glycerol-3-phosphate dehydrogenase [NAD(+)], cytoplasmic (GPD1, P21695); 1-acyl-sn-glycerol-3-phosphate acyltransferase alpha (AGPAT1, Q99943); Diacylglycerol O-acyltransferase 1 (DGAT1, O75907); Phosphatidate phosphatase LPIN1 (LPIN1, Q14693)

Metabolites
Anteisoheptadecanoyl-CoA; Coenzyme A; DG(i-20:0/a-17:0/0:0); Dihydroxyacetone phosphate; Glycerol 3-phosphate; Hydrogen Ion; Isoeicosanoyl-CoA; Isotetradecanoyl-CoA; LPA(i-20:0/0:0); NAD; NADH; PA(i-20:0/a-17:0); Phosphate; TG(i-20:0/a-17:0/i-14:0); Water

References
PMID 18238778, PMID 21873652, PMID 16214399, PMID 8944226, PMID 24549054, PMID 7772607, PMID 14702039, PMID 17974005